One subsystem of KBase model GCF_000761155.1, a genome-scale metabolic model of Pseudomonas rhizosphaerae: 3 reactions and 1 gene.
The model file names no subsystems; reactions are grouped by the subsystem or pathway that their identifiers have in BiGG, VMH, KEGG or MetaCyc, so a group may be only a fragment of its pathway.

1. salicylate,NADH:oxygen oxidoreductase (1-hydroxylating,decarboxylating), EC 1.14.13.1
   NADH + O2 + 2 H+ + 3-Methylsalicylate -> H2O + NAD + CO2 + 3-Methylcatechol  (cytosol)
   Genes: LT40_RS12480
   KEGG R06915

2. salicylate,NADH:oxygen oxidoreductase (1-hydroxylating,decarboxylating), EC 1.14.13.1
   NADH + O2 + 2 H+ + m-Cresotic acid -> H2O + NAD + CO2 + 4-Methylcatechol  (cytosol)
   Genes: LT40_RS12480
   KEGG R06939

3. salicylate,NADH:oxygen oxidoreductase (1-hydroxylating,decarboxylating), EC 1.14.13.1
   NADH + O2 + 2 H+ + 4-Hydroxymethylsalicylate -> H2O + NAD + CO2 + 4-Hydroxymethylcatechol  (cytosol)
   Genes: LT40_RS12480
   KEGG R06936

Subsystem: Naphthalene degradation